PWY-8279 in an organism or community that the file does not name
Subsystem of AC (cumbof/muODE), a genome-scale metabolic model of an organism or community that the file does not name. It holds 106 reactions and 6 genes.

1. Butanoate:CoA ligase (AMP-forming), EC 6.2.1.2, 6.2.1.3
   ATP + CoA + Butyrate -> PPi + H+ + AMP + Butyryl-CoA  (cytosol)

2. Palmitate:CoA ligase (AMP-forming), EC 6.2.1.2, 6.2.1.3
   ATP + CoA + Palmitate -> PPi + H+ + AMP + Palmitoyl-CoA  (cytosol)

3. FACOAL140(ISO), EC 6.2.1.2, 6.2.1.3
   ATP + CoA + fa1 -> PPi + AMP + fa1coa  (cytosol)

4. FACOAL150(anteiso), EC 6.2.1.2, 6.2.1.3
   ATP + CoA + fa4 -> PPi + AMP + fa4coa  (cytosol)

5. FACOAL150(ISO), EC 6.2.1.2, 6.2.1.3
   ATP + CoA + fa3 -> PPi + AMP + fa3coa  (cytosol)

6. FACOAL160(ISO), EC 6.2.1.2, 6.2.1.3
   ATP + CoA + fa6 -> PPi + AMP + fa6coa  (cytosol)

7. FACOAL170(anteiso), EC 6.2.1.2, 6.2.1.3
   ATP + CoA + fa12 -> PPi + AMP + fa12coa  (cytosol)

8. FACOAL170(ISO), EC 6.2.1.2, 6.2.1.3
   ATP + CoA + fa11 -> PPi + AMP + fa11coa  (cytosol)

9. (3R)-3-Hydroxybutanoyl-[acyl-carrier-protein] hydro-lyase, EC 4.2.1.59
   (R)-3-Hydroxybutanoyl-[acyl-carrier protein] -> H2O + But-2-enoyl-[acyl-carrier protein]  (cytosol)

10. 3-hydroxyacyl-[acyl-carrier-protein] dehydratase (n-C4:0), EC 4.2.1.59
   (R)-3-Hydroxyacyl-[acyl-carrier protein] <-> H2O + But-2-enoyl-[acyl-carrier protein]  (cytosol)

11. (3R)-3-Hydroxybutanoyl-[acyl-carrier-protein] hydro-lyase, EC 2.3.1.85, 2.3.1.86
   D-3-Hydroxyhexanoyl-[acp] <-> H2O + (2E)-Hexenoyl-[acp]  (cytosol)
   Genes: CP102254_1_2239 or CP102254_1_3286

12. Hexanoyl-[acyl-carrier protein]:oxoacyl- and enoyl-reducing and thioester-hydrolysing), EC 2.3.1.85, 2.3.1.86
   H+ + NADPH + (2E)-Hexenoyl-[acp] -> NADP + Hexanoyl-ACP  (cytosol)
   Genes: CP102254_1_2239 or CP102254_1_3286

13. hexanoyl-[acyl-carrier protein]:malonyl-[acyl-carrier-protein] C-acyltransferase (decarboxylating), EC 2.3.1.179, 2.3.1.41
   H+ + Hexanoyl-ACP + Malonyl-acyl-carrierprotein- -> CO2 + 3-oxooctanoyl-acp + ACP  (cytosol)
   Genes: CP102254_1_1386 or CP102254_1_2239 or CP102254_1_3120 or CP102254_1_3286

14. (3R)-3-Hydroxyoctanoyl-[acyl-carrier-protein]:NADP+ oxidoreductase, EC 2.3.1.85, 2.3.1.86
   NADP + (R)-3-Hydroxyoctanoyl-[acyl-carrier protein] <-> H+ + NADPH + 3-oxooctanoyl-acp  (cytosol)
   Genes: CP102254_1_2239 or CP102254_1_3286

15. (3R)-3-Hydroxypalmitoyl-[acyl-carrier-protein] hydro-lyase, EC 2.3.1.85, 2.3.1.86
   R-3-hydroxypalmitoyl-acyl-carrierprotein- <-> H2O + (2E)-Hexadecenoyl-[acp]  (cytosol)
   Genes: CP102254_1_2239 or CP102254_1_3286

16. Hexadecanoyl-[acyl-carrier protein:malonyl-CoA C-acyltransferase(decarboxylating, oxoacyl- and enoyl-reducing and thioester-hydrolysing), EC 2.3.1.85, 2.3.1.86
   H+ + NADPH + (2E)-Hexadecenoyl-[acp] -> NADP + hexadecanoyl-acp  (cytosol)
   Genes: CP102254_1_2239 or CP102254_1_3286

17. (3R)-3-Hydroxybutanoyl-[acyl-carrier-protein] hydro-lyase, EC 2.3.1.85, 2.3.1.86
   (R)-3-Hydroxyoctanoyl-[acyl-carrier protein] -> H2O + (2E)-Octenoyl-[acp]  (cytosol)
   Genes: CP102254_1_2239 or CP102254_1_3286

18. Octanoyl-[acyl-carrier protein]:malonyl-CoA C-acyltransferase(decarboxylating, oxoacyl- and enoyl-reducing and thioester-hydrolysing), EC 2.3.1.85, 2.3.1.86
   H+ + NADPH + (2E)-Octenoyl-[acp] -> NADP + Octanoyl-ACP  (cytosol)
   Genes: CP102254_1_2239 or CP102254_1_3286

19. Octanoyl-[acyl-carrier protein]:malonyl-[acyl-carrier-protein] C-acyltransferase (decarboxylating), EC 2.3.1.179, 2.3.1.41
   H+ + Octanoyl-ACP + Malonyl-acyl-carrierprotein- -> CO2 + 3-oxodecanoyl-acp + ACP  (cytosol)
   Genes: CP102254_1_1386 or CP102254_1_2239 or CP102254_1_3120 or CP102254_1_3286

20. (3R)-3-Hydroxydecanoyl-[acyl-carrier-protein]:NADP+ oxidoreductase, EC 2.3.1.85, 2.3.1.86
   H+ + NADPH + 3-oxodecanoyl-acp -> NADP + (R)-3-Hydroxydecanoyl-[acyl-carrier protein]  (cytosol)
   Genes: CP102254_1_2239 or CP102254_1_3286

21. (3R)-3-Hydroxybutanoyl-[acyl-carrier-protein] hydro-lyase, EC 2.3.1.85, 2.3.1.86
   (R)-3-Hydroxydecanoyl-[acyl-carrier protein] <-> H2O + (2E)-Decenoyl-[acp]  (cytosol)
   Genes: CP102254_1_2239 or CP102254_1_3286

22. Decanoyl-[acyl-carrier protein]:malonyl-CoA C-acyltransferase(decarboxylating, oxoacyl- and enoyl-reducing and thioester-hydrolysing), EC 2.3.1.85, 2.3.1.86
   H+ + NADPH + (2E)-Decenoyl-[acp] -> NADP + Decanoyl-ACP  (cytosol)
   Genes: CP102254_1_2239 or CP102254_1_3286

23. Decanoyl-[acyl-carrier protein]:malonyl-[acyl-carrier-protein] C-acyltransferase (decarboxylating), EC 2.3.1.179, 2.3.1.41
   H+ + Decanoyl-ACP + Malonyl-acyl-carrierprotein- -> CO2 + 3-oxododecanoyl-acp + ACP  (cytosol)
   Genes: CP102254_1_1386 or CP102254_1_2239 or CP102254_1_3120 or CP102254_1_3286

24. (3R)-3-Hydroxydodecanoyl-[acyl-carrier-protein]:NADP+ oxidoreductase, EC 2.3.1.85, 2.3.1.86
   NADP + D-3-Hydroxydodecanoyl-[acp] <-> H+ + NADPH + 3-oxododecanoyl-acp  (cytosol)
   Genes: CP102254_1_2239 or CP102254_1_3286

25. fatty-acyl-ACP hydrolase, EC 3.1.2.14
   H2O + Decanoyl-ACP -> H+ + ACP + Decanoate  (cytosol)

26. fatty-acid--CoA ligase (decanoate), peroxisomal, EC 6.2.1.2, 6.2.1.3
   ATP + CoA + Decanoate -> PPi + H+ + AMP + Decanoyl-CoA  (cytosol)

27. fatty-acyl-ACP hydrolase, EC 3.1.2.14
   H2O + Octanoyl-ACP -> H+ + ACP + octanoate  (cytosol)

28. octanoyl-CoA ligase, EC 6.2.1.2, 6.2.1.3
   ATP + CoA + octanoate -> PPi + H+ + AMP + Octanoyl-CoA  (cytosol)

29. (3R)-3-Hydroxypalmitoyl-[acyl-carrier-protein] hydro-lyase, EC 2.3.1.85, 2.3.1.86
   HMA <-> H2O + (2E)-Tetradecenoyl-[acp]  (cytosol)
   Genes: CP102254_1_2239 or CP102254_1_3286

30. Tetradecanoyl-[acyl-carrier protein]:malonyl-CoA C-acyltransferase(decarboxylating, oxoacyl- and enoyl-reducing and thioester-hydrolysing), EC 2.3.1.85, 2.3.1.86
   H+ + NADPH + (2E)-Tetradecenoyl-[acp] -> NADP + Myristoyl-ACP  (cytosol)
   Genes: CP102254_1_2239 or CP102254_1_3286

31. Tetradecanoyl-[acyl-carrier protein]:malonyl-[acyl-carrier-protein] C-acyltransferase (decarboxylating), EC 2.3.1.179, 2.3.1.41
   H+ + Myristoyl-ACP + Malonyl-acyl-carrierprotein- -> CO2 + 3-oxohexadecanoyl-acp + ACP  (cytosol)
   Genes: CP102254_1_1386 or CP102254_1_2239 or CP102254_1_3120 or CP102254_1_3286

32. (3R)-3-Hydroxypalmitoyl-[acyl-carrier-protein]:NADP+ oxidoreductase, EC 2.3.1.85, 2.3.1.86
   NADP + R-3-hydroxypalmitoyl-acyl-carrierprotein- <-> H+ + NADPH + 3-oxohexadecanoyl-acp  (cytosol)
   Genes: CP102254_1_2239 or CP102254_1_3286

33. fatty-acyl-ACP hydrolase, EC 3.1.2.14
   H2O + Myristoyl-ACP -> H+ + ACP + Myristic acid  (cytosol)

34. acyl-coenzyme A ligase, EC 6.2.1.2, 6.2.1.3
   ATP + CoA + Myristic acid -> PPi + H+ + AMP + Myristoyl-CoA  (cytosol)

35. (3R)-3-Hydroxyhexanoyl-[acyl-carrier-protein]:NADP+ oxidoreductase, EC 2.3.1.85, 2.3.1.86
   NADP + D-3-Hydroxyhexanoyl-[acp] <-> H+ + NADPH + 3-Oxohexanoyl-[acp]  (cytosol)
   Genes: CP102254_1_2239 or CP102254_1_3286

36. (3R)-3-Hydroxybutanoyl-[acyl-carrier protein]:NADP+ oxidoreductase, EC 2.3.1.85, 2.3.1.86
   NADP + (R)-3-Hydroxybutanoyl-[acyl-carrier protein] <-> H+ + NADPH + Acetoacetyl-ACP  (cytosol)
   Genes: CP102254_1_2239 or CP102254_1_3286

37. (3R)-3-Hydroxytetradecanoyl-[acyl-carrier-protein]:NADP+ oxidoreductase, EC 2.3.1.85, 2.3.1.86
   NADP + HMA <-> H+ + NADPH + 3-oxotetradecanoyl-acp  (cytosol)
   Genes: CP102254_1_2239 or CP102254_1_3286

38. butyryl-[acyl-carrier protein]:malonyl-[acyl-carrier-protein] C-acyltransferase (decarboxylating), EC 2.3.1.179, 2.3.1.41
   H+ + Butyryl-ACP + Malonyl-acyl-carrierprotein- -> CO2 + 3-Oxohexanoyl-[acp] + ACP  (cytosol)
   Genes: CP102254_1_1386 or CP102254_1_2239 or CP102254_1_3120 or CP102254_1_3286

39. Acyl-[acyl-carrier-protein]:malonyl-[acyl-carrier-protein] C-acyltransferase (decarboxylating), EC 2.3.1.179, 2.3.1.41
   H+ + Malonyl-acyl-carrierprotein- + Acetyl-ACP -> CO2 + Acetoacetyl-ACP + ACP  (cytosol)
   Genes: CP102254_1_1386 or CP102254_1_2239 or CP102254_1_3120 or CP102254_1_3286

40. Dodecanoyl-[acyl-carrier protein]: malonyl-CoA C-acyltransferase(decarboxylating, oxoacyl- and enoyl-reducing and thioester-hydrolysing), EC 2.3.1.85, 2.3.1.86
   H+ + NADPH + (2E)-Dodecenoyl-[acp] -> NADP + Dodecanoyl-ACP  (cytosol)
   Genes: CP102254_1_2239 or CP102254_1_3286

41. dodecanoyl-[acyl-carrier-protein]:malonyl-[acyl-carrier-protein] C-acyltransferase (decarboxylating), EC 2.3.1.179, 2.3.1.41
   H+ + Dodecanoyl-ACP + Malonyl-acyl-carrierprotein- -> CO2 + 3-oxotetradecanoyl-acp + ACP  (cytosol)
   Genes: CP102254_1_1386 or CP102254_1_2239 or CP102254_1_3120 or CP102254_1_3286

42. Dodecanoyl-[acyl-carrier-protein] hydrolase, EC 3.1.2.21
   H2O + Dodecanoyl-ACP -> H+ + ACP + ddca  (cytosol)
   Genes: CP102254_1_1670 or CP102254_1_1755

43. acyl-coenzyme A ligase, EC 6.2.1.2, 6.2.1.3
   ATP + CoA + ddca -> PPi + H+ + AMP + Lauroyl-CoA  (cytosol)

44. 4-methyl-3-oxo-hexanoyl-ACP:NADP+ oxidoreductase, EC 1.1.1.100
   H+ + NADPH + 4-methyl-3-oxo-hexanoyl-ACP <-> NADP + 4-methyl-3-hydroxy-hexanoyl-ACP  (cytosol)

45. 6-methyl-3-oxo-octanoyl-ACP:NADP+ oxidoreductase, EC 1.1.1.100
   H+ + NADPH + 6-methyl-3-oxo-octanoyl-ACP <-> NADP + 6-methyl-3-hydroxy-octanoyl-ACP  (cytosol)

46. 8-methyl-3-oxo-decanoyl-ACP:NADP+ oxidoreductase, EC 1.1.1.100
   H+ + NADPH + 8-methyl-3-oxo-decanoyl-ACP <-> NADP + 8-methyl-3-hydroxy-decanoyl-ACP  (cytosol)

47. 10-methyl-3-oxo-dodecanoyl-ACP:NADP+ oxidoreductase, EC 1.1.1.100
   H+ + NADPH + 10-methyl-3-oxo-dodecanoyl-ACP <-> NADP + 10-methyl-3-hydroxy-dodecanoyl-ACP  (cytosol)

48. 12-methyl-3-oxo-tetra-decanoyl-ACP:NADP+ oxidoreductase, EC 1.1.1.100
   H+ + NADPH + 12-methyl-3-oxo-tetra-decanoyl-ACP <-> NADP + 12-methyl-3-hydroxy-tetra-decanoyl-ACP  (cytosol)

49. 14-methyl-3-oxo-hexa-decanoyl-ACP:NADP+ oxidoreductase, EC 1.1.1.100
   H+ + NADPH + 14-methyl-3-oxo-hexa-decanoyl-ACP <-> NADP + 14-methyl-3-hydroxy-hexa-decanoyl-ACP  (cytosol)

50. 5-methyl-3-oxo-hexanoyl-ACP:NADP+ oxidoreductase, EC 1.1.1.100
   H+ + NADPH + 5-methyl-3-oxo-hexanoyl-ACP <-> NADP + 5-methyl-3-hydroxy-hexanoyl-ACP  (cytosol)

51. 7-methyl-3-oxo-octanoyl-ACP:NADP+ oxidoreductase, EC 1.1.1.100
   H+ + NADPH + 7-methyl-3-oxo-octanoyl-ACP <-> NADP + 7-methyl-3-hydroxy-octanoyl-ACP  (cytosol)

52. 9-methyl-3-oxo-decanoyl-ACP:NADP+ oxidoreductase, EC 1.1.1.100
   H+ + NADPH + 9-methyl-3-oxo-decanoyl-ACP <-> NADP + 9-methyl-3-hydroxy-decanoyl-ACP  (cytosol)

53. 11-methyl-3-oxo-dodecanoyl-ACP:NADP+ oxidoreductase, EC 1.1.1.100
   H+ + NADPH + 11-methyl-3-oxo-dodecanoyl-ACP <-> NADP + 11-methyl-3-hydroxy-dodecanoyl-ACP  (cytosol)

54. 13-methyl-3-oxo-tetra-decanoyl-ACP:NADP+ oxidoreductase, EC 1.1.1.100
   H+ + NADPH + 13-methyl-3-oxo-tetra-decanoyl-ACP <-> NADP + 13-methyl-3-hydroxy-tetra-decanoyl-ACP  (cytosol)

55. 15-methyl-3-oxo-hexa-decanoyl-ACP:NADP+ oxidoreductase, EC 1.1.1.100
   H+ + NADPH + 15-methyl-3-oxo-hexa-decanoyl-ACP <-> NADP + 15-methyl-3-hydroxy-hexa-decanoyl-ACP  (cytosol)

56. 4-methyl-3-oxo-pentanoyl-ACP:NADP+ oxidoreductase, EC 1.1.1.100
   H+ + NADPH + 4-methyl-3-oxo-pentanoyl-ACP <-> NADP + 4-methyl-3-hydroxy-pentanoyl-ACP  (cytosol)

57. 6-methyl-3-oxo-heptanoyl-ACP:NADP+ oxidoreductase, EC 1.1.1.100
   H+ + NADPH + 6-methyl-3-oxo-heptanoyl-ACP <-> NADP + 6-methyl-3-hydroxy-heptanoyl-ACP  (cytosol)

58. 8-methyl-3-oxo-nonanoyl-ACP:NADP+ oxidoreductase, EC 1.1.1.100
   H+ + NADPH + 8-methyl-3-oxo-nonanoyl-ACP <-> NADP + 8-methyl-3-hydroxy-nonanoyl-ACP  (cytosol)

59. 10-methyl-3-oxo-undecanoyl-ACP:NADP+ oxidoreductase, EC 1.1.1.100
   H+ + NADPH + 10-methyl-3-oxo-undecanoyl-ACP <-> NADP + 10-methyl-3-hydroxy-undecanoyl-ACP  (cytosol)

60. 12-methyl-3-oxo-tridecanoyl-ACP:NADP+ oxidoreductase, EC 1.1.1.100
   H+ + NADPH + 12-methyl-3-oxo-tridecanoyl-ACP <-> NADP + 12-methyl-3-hydroxy-tridecanoyl-ACP  (cytosol)

61. 14-methyl-3-oxo-pentadecanoyl-ACP:NADP+ oxidoreductase, EC 1.1.1.100
   H+ + NADPH + 14-methyl-3-oxo-pentadecanoyl-ACP <-> NADP + 14-methyl-3-hydroxy-pentadecanoyl-ACP  (cytosol)

62. 3-Hydroxyoctodecanoyl-ACP:NADP+ oxidoreductase, EC 1.1.1.100
   H+ + NADPH + 3-Oxooctodecanoyl-ACP <-> NADP + 3-Hydroxyoctodecanoyl-ACP  (cytosol)

63. (3R)-3-Hydroxypalmitoyl-[acyl-carrier protein] hydro-lyase, EC 4.2.1.59
   R-3-hydroxypalmitoyl-acyl-carrierprotein- <-> H2O + 2-Hexadecenoyl-[acyl-carrier protein]  (cytosol)

64. 3-oxoacyl-[acyl-carrier-protein] synthase (n-C12:1), EC 2.3.1.179, 2.3.1.41
   H+ + Malonyl-acyl-carrierprotein- + cis-dec-3-enoyl-[acyl-carrier protein] -> CO2 + ACP + 3-oxo-cis-dodec-5-enoyl-[acyl-carrier protein]  (cytosol)
   Genes: CP102254_1_3120

65. 3-oxoacyl-[acyl-carrier-protein] reductase (n-C12:1), EC 1.1.1.100
   H+ + NADPH + 3-oxo-cis-dodec-5-enoyl-[acyl-carrier protein] <-> NADP + (R)-3-hydroxy-cis-dodec-5-enoyl-[acyl-carrier protein]  (cytosol)

66. 3-hydroxyacyl-[acyl-carrier-protein] dehydratase (n-C12:1), EC 4.2.1.59
   (R)-3-hydroxy-cis-dodec-5-enoyl-[acyl-carrier protein] -> H2O + trans-3-cis-5-dodecenoyl-[acyl-carrier protein]  (cytosol)

67. 3-oxoacyl-[acyl-carrier-protein] synthase (n-C14:1), EC 2.3.1.179, 2.3.1.41
   H+ + Malonyl-acyl-carrierprotein- + cis-dodec-5-enoyl-[acyl-carrier protein] -> CO2 + ACP + 3-oxo-cis-myristol-7-eoyl-[acyl-carrier protein]  (cytosol)
   Genes: CP102254_1_3120

68. 3-oxoacyl-[acyl-carrier-protein] reductase (n-C14:1), EC 1.1.1.100
   H+ + NADPH + 3-oxo-cis-myristol-7-eoyl-[acyl-carrier protein] <-> NADP + (R)-3-hydroxy-cis-myristol-7-eoyl-[acyl-carrier protein]  (cytosol)

69. 3-hydroxyacyl-[acyl-carrier-protein] dehydratase (n-C14:1), EC 4.2.1.59
   (R)-3-hydroxy-cis-myristol-7-eoyl-[acyl-carrier protein] -> H2O + trans-3-cis-7-myristoleoyl-[acyl-carrier protein]  (cytosol)

70. 3-oxoacyl-[acyl-carrier-protein] synthase (n-C16:1), EC 2.3.1.179, 2.3.1.41
   H+ + Malonyl-acyl-carrierprotein- + Tetradecenoyl-ACP -> CO2 + ACP + 3-oxo-cis-palm-9-eoyl-[acyl-carrier protein]  (cytosol)
   Genes: CP102254_1_3120

71. 3-oxoacyl-[acyl-carrier-protein] reductase (n-C16:1), EC 1.1.1.100
   H+ + NADPH + 3-oxo-cis-palm-9-eoyl-[acyl-carrier protein] <-> NADP + (R)-3-hydroxy-cis-palm-9-eoyl-[acyl-carrier protein]  (cytosol)

72. 3-hydroxyacyl-[acyl-carrier-protein] dehydratase (n-C16:1), EC 4.2.1.59
   (R)-3-hydroxy-cis-palm-9-eoyl-[acyl-carrier protein] -> H2O + trans-3-cis-9-palmitoleoyl-[acyl-carrier protein]  (cytosol)

73. 3-oxoacyl-[acyl-carrier-protein] synthase (n-C18:0), EC 2.3.1.179, 2.3.1.41
   H+ + Malonyl-acyl-carrierprotein- + Palmitoyl-ACP -> CO2 + ACP + 3-Oxooctadecanoyl-[acyl-carrier protein]  (cytosol)
   Genes: CP102254_1_3120

74. 3-oxoacyl-[acyl-carrier-protein] reductase (n-C18:0), EC 1.1.1.100
   H+ + NADPH + 3-Oxooctadecanoyl-[acyl-carrier protein] <-> NADP + R-3-Hydroxyoctadecanoyl-acyl-carrierprotein-  (cytosol)

75. 3-hydroxyacyl-[acyl-carrier-protein] dehydratase (n-C18:0), EC 4.2.1.59
   R-3-Hydroxyoctadecanoyl-acyl-carrierprotein- -> H2O + trans-octadec-2-enoyl-[acyl-carrier protein]  (cytosol)

76. 3-oxoacyl-[acyl-carrier-protein] synthase (n-C18:1), EC 2.3.1.179, 2.3.1.41
   H+ + Malonyl-acyl-carrierprotein- + Hexadecenoyl-ACP -> CO2 + ACP + 3-oxo-cis-vacc-11-enoyl-[acyl-carrier protein]  (cytosol)
   Genes: CP102254_1_3120

77. 3-oxoacyl-[acyl-carrier-protein] reductase (n-C18:1), EC 1.1.1.100
   H+ + NADPH + 3-oxo-cis-vacc-11-enoyl-[acyl-carrier protein] <-> NADP + (R)-3-hydroxy-cis-vacc-11-enoyl-[acyl-carrier protein]  (cytosol)

78. 3-hydroxyacyl-[acyl-carrier-protein] dehydratase (n-C18:1), EC 4.2.1.59
   (R)-3-hydroxy-cis-vacc-11-enoyl-[acyl-carrier protein] -> H2O + trans-3-cis-11-vacceoyl-[acyl-carrier protein]  (cytosol)

79. fatty-acid-CoA ligase (decanoate transport via vectoral Co-A coupling), EC 6.2.1.2, 6.2.1.3
   ATP [cytosol] + CoA [cytosol] + H+ [extracellular space] + Decanoate [extracellular space] -> PPi [cytosol] + 2 H+ [cytosol] + AMP [cytosol] + Decanoyl-CoA [cytosol]

80. fatty-acid-CoA ligase (dodecanoate transport via vectoral Co-A coupling), EC 6.2.1.2, 6.2.1.3
   ATP [cytosol] + CoA [cytosol] + H+ [extracellular space] + ddca [extracellular space] -> PPi [cytosol] + 2 H+ [cytosol] + AMP [cytosol] + Lauroyl-CoA [cytosol]

81. fatty-acid-CoA ligase (tetradecanoate transport via vectoral Co-A coupling), EC 6.2.1.2, 6.2.1.3
   ATP [cytosol] + CoA [cytosol] + H+ [extracellular space] + Myristic acid [extracellular space] -> PPi [cytosol] + 2 H+ [cytosol] + AMP [cytosol] + Myristoyl-CoA [cytosol]

82. fatty-acid-CoA ligase (tetradecenoate transport via vectoral Co-A coupling), EC 6.2.1.2, 6.2.1.3
   ATP [cytosol] + CoA [cytosol] + H+ [extracellular space] + tetradecenoate [extracellular space] -> PPi [cytosol] + H+ [cytosol] + AMP [cytosol] + Tetradecenoyl-CoA [cytosol]

83. fatty-acid-CoA ligase (hexadecanoate transport via vectoral Co-A coupling), EC 6.2.1.2, 6.2.1.3
   ATP [cytosol] + CoA [cytosol] + H+ [extracellular space] + Palmitate [extracellular space] -> PPi [cytosol] + 2 H+ [cytosol] + AMP [cytosol] + Palmitoyl-CoA [cytosol]

84. fatty-acid-CoA ligase (hexadecenoate transport via vectoral Co-A coupling), EC 6.2.1.2, 6.2.1.3
   ATP [cytosol] + CoA [cytosol] + H+ [extracellular space] + hexadecenoate [extracellular space] -> PPi [cytosol] + H+ [cytosol] + AMP [cytosol] + Hexadecenoyl-CoA [cytosol]

85. fatty-acid-CoA ligase (octadecanoate transport via vectoral Co-A coupling), EC 6.2.1.2, 6.2.1.3
   ATP [cytosol] + CoA [cytosol] + H+ [extracellular space] + ocdca [extracellular space] -> PPi [cytosol] + 2 H+ [cytosol] + AMP [cytosol] + strcoa [cytosol]

86. fatty-acid-CoA ligase (octadecenoate transport via vectoral Co-A coupling), EC 6.2.1.2, 6.2.1.3
   ATP [cytosol] + CoA [cytosol] + H+ [extracellular space] + octadecenoate [extracellular space] -> PPi [cytosol] + H+ [cytosol] + AMP [cytosol] + Octadecenoyl-CoA [cytosol]

87. fatty-acid-CoA ligase (hexanoate transport via vectoral Co-A coupling), EC 6.2.1.2, 6.2.1.3
   ATP [cytosol] + CoA [cytosol] + H+ [extracellular space] + Hexanoate [extracellular space] -> PPi [cytosol] + 2 H+ [cytosol] + AMP [cytosol] + Hexanoyl-CoA [cytosol]

88. fatty-acid-CoA ligase (octanoate transport via vectoral Co-A coupling), EC 6.2.1.2, 6.2.1.3
   ATP [cytosol] + CoA [cytosol] + H+ [extracellular space] + octanoate [extracellular space] -> PPi [cytosol] + 2 H+ [cytosol] + AMP [cytosol] + Octanoyl-CoA [cytosol]

89. fatty-acid--CoA ligase (octadecynoate), EC 6.2.1.2, 6.2.1.3
   ATP + CoA + octadecynoate -> PPi + AMP + Octadecynoyl-CoA  (cytosol)

90. fatty-acyl-ACP hydrolase, EC 3.1.2.14
   H2O + Octadecanoyl-ACP -> H+ + ACP + ocdca  (cytosol)

91. acyl-coenzyme A ligase, EC 6.2.1.2, 6.2.1.3
   ATP + CoA + ocdca -> PPi + H+ + AMP + strcoa  (cytosol)

92. fatty-acid--CoA ligase (Iso-C16:1), EC 6.2.1.2, 6.2.1.3
   ATP + CoA + Fatty acid (Iso-C16:1) <-> PPi + H+ + AMP + Iso-C16:1 CoA  (cytosol)

93. fatty-acid--CoA ligase (anteiso-C17:1), EC 6.2.1.2, 6.2.1.3
   ATP + CoA + Fatty acid (Anteiso-C17:1) <-> PPi + H+ + AMP + Anteiso-C17:1 CoA  (cytosol)

94. fatty-acid--CoA ligase (Iso-C17:1), EC 6.2.1.2, 6.2.1.3
   ATP + CoA + Fatty acid (Iso-C17:1) <-> PPi + H+ + AMP + Iso-C17:1 CoA  (cytosol)

95. fatty-acid--CoA ligase (Iso-C14:0), EC 6.2.1.2, 6.2.1.3
   ATP + CoA + fa1 -> PPi + AMP + Iso-C14:0 CoA  (cytosol)

96. fatty-acid--CoA ligase (anteiso-C15:0), EC 6.2.1.2, 6.2.1.3
   ATP + CoA + fa4 -> PPi + AMP + Anteiso-C15:0 CoA  (cytosol)

97. fatty-acid--CoA ligase (Iso-C15:0), EC 6.2.1.2, 6.2.1.3
   ATP + CoA + fa3 -> PPi + AMP + Iso-C15:0 CoA  (cytosol)

98. fatty-acid--CoA ligase (Iso-C16:0), EC 6.2.1.2, 6.2.1.3
   ATP + CoA + fa6 -> PPi + AMP + Iso-C16:0 CoA  (cytosol)

99. fatty-acid--CoA ligase (Iso-C17:0), EC 6.2.1.2, 6.2.1.3
   ATP + CoA + fa11 -> PPi + AMP + Iso-C17:0 CoA  (cytosol)

100. acyl coa transferase (c18:1(c9)), EC 6.2.1.2, 6.2.1.3
   ATP + CoA + Oleate -> PPi + H+ + AMP + cis-octadec-9-enoyl-coa  (cytosol)

101. b-ketoacyl synthetase (Iso-C14:0), EC 2.3.1.179, 2.3.1.41
   12 H+ + 8 NADPH + 4 Malonyl-acyl-carrierprotein- + Iso-C6:0 ACP -> 4 H2O + 4 CO2 + 8 NADP + 4 ACP + Iso-C14:0 ACP  (cytosol)
   Genes: CP102254_1_3120

102. b-ketoacyl synthetase (Iso-C15:0), EC 2.3.1.179, 2.3.1.41
   12 H+ + 8 NADPH + 4 Malonyl-acyl-carrierprotein- + Iso-C7:0 ACP -> 4 H2O + 4 CO2 + 8 NADP + 4 ACP + iso-C15:0 ACP  (cytosol)
   Genes: CP102254_1_3120

103. b-ketoacyl synthetase (C15:0), EC 2.3.1.179, 2.3.1.41
   15 H+ + 10 NADPH + 5 Malonyl-acyl-carrierprotein- + Fatty Acid (n-C5:0 ACP) -> 5 H2O + 5 CO2 + 10 NADP + 5 ACP + pentadecanoyl-ACP (n-C15:0ACP)  (cytosol)
   Genes: CP102254_1_3120

104. b-ketoacyl synthetase (Iso-C16:0), EC 2.3.1.179, 2.3.1.41
   15 H+ + 10 NADPH + 5 Malonyl-acyl-carrierprotein- + Iso-C6:0 ACP -> 5 H2O + 5 CO2 + 10 NADP + 5 ACP + Iso-C16:0 ACP  (cytosol)
   Genes: CP102254_1_3120

105. b-ketoacyl synthetase (C17:0), EC 2.3.1.179, 2.3.1.41
   18 H+ + 12 NADPH + 6 Malonyl-acyl-carrierprotein- + Fatty Acid (n-C5:0 ACP) -> 6 H2O + 6 CO2 + 12 NADP + 6 ACP + heptadecanoyl-ACP (n-C17:0ACP)  (cytosol)
   Genes: CP102254_1_3120

106. RXN-9548, EC 3.1.2.14
   H2O + Stearoyl-[acyl-carrier protein] -> H+ + ACP + ocdca  (cytosol)